One subsystem of Latilactobacillus_curvatus_ELA214002__testmultiplegenomes.RAST.fbamodel (TheMEMOLab/SalmonMicrobialGenomeAtlas_SMGA), a genome-scale metabolic model of Latilactobacillus curvatus: 15 reactions and 21 genes.
The model file names no subsystems; reactions are grouped by the subsystem or pathway that their identifiers have in BiGG, VMH, KEGG or MetaCyc, so a group may be only a fragment of its pathway.

- NAD + Phosphate + Glyceraldehyde3-phosphate ⇌ NADH + H+ + 1,3-Bisphospho-D-glycerate in the cytosol_0. D-Glyceraldehyde-3-phosphate:NAD+ oxidoreductase(phosphorylating) (EC 1.2.1.12, 1.2.1.59), encoded by Latilactobacillus_curvatus_ELA214002__testmultiplegenomes.RAST.CDS.344.
- ATP + 3-Phosphoglycerate ⇌ ADP + 1,3-Bisphospho-D-glycerate in the cytosol_0. ATP:3-phospho-D-glycerate 1-phosphotransferase (EC 2.7.2.3), encoded by Latilactobacillus_curvatus_ELA214002__testmultiplegenomes.RAST.CDS.343.
- NAD + L-Lactate ⇌ NADH + Pyruvate + H+ in the cytosol_0. (S)-Lactate:NAD+ oxidoreductase (EC 1.1.1.27), encoded by Latilactobacillus_curvatus_ELA214002__testmultiplegenomes.RAST.CDS.1380.
- Pyruvate + TPP + H+ → CO2 + 2-Hydroxyethyl-ThPP in the cytosol_0. pyruvate thiamin diphosphate acetaldehydetransferase decarboxylating (EC 1.2.4.1, 2.2.1.6, 4.1.1.1), encoded by Latilactobacillus_curvatus_ELA214002__testmultiplegenomes.RAST.CDS.127 or (Latilactobacillus_curvatus_ELA214002__testmultiplegenomes.RAST.CDS.1031 and Latilactobacillus_curvatus_ELA214002__testmultiplegenomes.RAST.CDS.1032).
- Lipoamide + 2-Hydroxyethyl-ThPP → TPP + S-Acetyldihydrolipoamide in the cytosol_0. 2-(alpha-Hydroxyethyl)thiamine diphosphate:lipoamide (EC 1.2.4.1), encoded by Latilactobacillus_curvatus_ELA214002__testmultiplegenomes.RAST.CDS.1031 and Latilactobacillus_curvatus_ELA214002__testmultiplegenomes.RAST.CDS.1032.
- CoA + S-Acetyldihydrolipoamide → Acetyl-CoA + Dihydrolipoamide in the cytosol_0. acetyl-CoA:enzyme N6-(dihydrolipoyl)lysine S-acetyltransferase (EC 2.3.1.12), encoded by Latilactobacillus_curvatus_ELA214002__testmultiplegenomes.RAST.CDS.1030.
- Glyceraldehyde3-phosphate ⇌ Glycerone-phosphate in the cytosol_0. D glyceraldehyde 3 phosphate aldose ketose isomerase (EC 5.3.1.1), encoded by Latilactobacillus_curvatus_ELA214002__testmultiplegenomes.RAST.CDS.342.
- 2-Phospho-D-glycerate ⇌ 3-Phosphoglycerate in the cytosol_0. 2-Phospho-D-glycerate 2,3-phosphomutase (EC 5.4.2.1, 5.4.2.11, 5.4.2.12), encoded by Latilactobacillus_curvatus_ELA214002__testmultiplegenomes.RAST.CDS.1151 or Latilactobacillus_curvatus_ELA214002__testmultiplegenomes.RAST.CDS.1763.
- NAD + Ethanol ⇌ NADH + H+ + Acetaldehyde in the cytosol_0. Ethanol:NAD+ oxidoreductase (EC 1.1.1.1, 1.1.1.71), encoded by Latilactobacillus_curvatus_ELA214002__testmultiplegenomes.RAST.CDS.69 or Latilactobacillus_curvatus_ELA214002__testmultiplegenomes.RAST.CDS.368 or Latilactobacillus_curvatus_ELA214002__testmultiplegenomes.RAST.CDS.208.
- 2-Phospho-D-glycerate ⇌ H2O + Phosphoenolpyruvate in the cytosol_0. 2 phospho D glycerate hydro lyase phosphoenolpyruvate forming (EC 4.2.1.11), encoded by Latilactobacillus_curvatus_ELA214002__testmultiplegenomes.RAST.CDS.341.
- ADP + Phosphoenolpyruvate + H+ → ATP + Pyruvate in the cytosol_0. ATP pyruvate 2 O phosphotransferase (EC 2.7.1.40), encoded by Latilactobacillus_curvatus_ELA214002__testmultiplegenomes.RAST.CDS.173.
- H2O + Salicin-6P → beta-D-Glucose 6-phosphate + Saligenin in the cytosol_0. Salicin 6-phosphate glucohydrolase (EC 3.2.1.86), encoded by Latilactobacillus_curvatus_ELA214002__testmultiplegenomes.RAST.CDS.1811 or Latilactobacillus_curvatus_ELA214002__testmultiplegenomes.RAST.CDS.913 or Latilactobacillus_curvatus_ELA214002__testmultiplegenomes.RAST.CDS.1610 or Latilactobacillus_curvatus_ELA214002__testmultiplegenomes.RAST.CDS.1238.
- beta-D-Glucose 6-phosphate ⇌ D-fructose-6-phosphate in the cytosol_0. beta-D-Glucose 6-phosphate ketol-isomerase (EC 5.3.1.9), encoded by Latilactobacillus_curvatus_ELA214002__testmultiplegenomes.RAST.CDS.646.
- H2O + Arbutin-6P → Quinol + beta-D-Glucose 6-phosphate in the cytosol_0. Arbutin 6-phosphate glucohydrolase (EC 3.2.1.86), encoded by Latilactobacillus_curvatus_ELA214002__testmultiplegenomes.RAST.CDS.1811 or Latilactobacillus_curvatus_ELA214002__testmultiplegenomes.RAST.CDS.913 or Latilactobacillus_curvatus_ELA214002__testmultiplegenomes.RAST.CDS.1610 or Latilactobacillus_curvatus_ELA214002__testmultiplegenomes.RAST.CDS.1238.
- D-Glucose ⇌ beta-D-Glucose in the cytosol_0. D glucose 1 epimerase (EC 5.1.3.3), encoded by Latilactobacillus_curvatus_ELA214002__testmultiplegenomes.RAST.CDS.1076.

Subsystem: Glycolysis / Gluconeogenesis